One subsystem of 218496.4 (emmamglass/PATHGENN), a genome-scale metabolic model of Tropheryma whipplei TW08/27: 9 reactions and 4 genes.
The model file names no subsystems; reactions are grouped by the subsystem or pathway that their identifiers have in BiGG, VMH, KEGG or MetaCyc, so a group may be only a fragment of its pathway.
Gene identifiers with a prefix, such as tws:TW567, appear to be sequence matches in KEGG and can belong to other species.

1. Acetolactate Synthase, EC 2.2.1.6
   Pyruvate + H+ + 2-Oxobutyrate <=> CO2 + 2-Aceto-2-hydroxybutanoate  (cytosol)
   Genes: tws:TW567 or tws:TW566

2. (S)-2-Aceto-2-hydroxybutanoate:NADP+ oxidoreductase (isomerizing), EC 1.1.1.86, 5.4.99.3
   2-Aceto-2-hydroxybutanoate <=> (R)-3-Hydroxy-3-methyl-2-oxopentanoate  (cytosol)
   Genes: tws:TW565

3. (R)-2,3-Dihydroxy-3-methylpentanoate:NADP+ oxidoreductase, EC 1.1.1.86
   NADP + 2,3-Dihydroxy-3-methylvalerate <=> NADPH + H+ + (R)-3-Hydroxy-3-methyl-2-oxopentanoate  (cytosol)
   Genes: tws:TW565

4. (S)-2-acetolactate pyruvate-lyase (carboxylating), EC 2.2.1.6, 4.1.3.18
   2 Pyruvate + H+ => CO2 + (2S)-2-hydroxy-2-methyl-3-oxobutanoate  (cytosol)
   Genes: tws:TW567 or tws:TW566

5. (R)-2,3-Dihydroxy-3-methylbutanoate:NADP+ oxidoreductase (isomerizing), EC 1.1.1.86
   NADPH + H+ + (2S)-2-hydroxy-2-methyl-3-oxobutanoate <=> NADP + (2R)-2,3-dihydroxy-3-methylbutanoate  (cytosol)
   Genes: tws:TW565

6. (R)-2,3-Dihydroxy-3-methylbutanoate hydro-lyase, EC 4.2.1.9
   (2R)-2,3-dihydroxy-3-methylbutanoate => H2O + 3-Methyl-2-oxobutanoate  (cytosol)
   Genes: tws:TW568

7. (S)-2-Acetolactate methylmutase, EC 1.1.1.86, 5.4.99.3
   (2S)-2-hydroxy-2-methyl-3-oxobutanoate <=> 2-Oxo-3-hydroxyisovalerate  (cytosol)
   Genes: tws:TW565

8. (R)-2,3-Dihydroxy-3-methylbutanoate:NADP+ oxidoreductase, EC 1.1.1.86
   NADP + 2,3-Dihydroxy-isovalerate <=> NADPH + H+ + 2-Oxo-3-hydroxyisovalerate  (cytosol)
   Genes: tws:TW565

9. Dihydroxy-Acid Dehydratase, EC 4.2.1.9
   2,3-Dihydroxy-3-methylvalerate => H2O + 3MOP  (cytosol)
   Genes: tws:TW568

Subsystem: Valine, leucine and isoleucine biosynthesis